Transport in Clostridium phoceensis
Subsystem of 1650661.0 (lanl/friendlyNets), a genome-scale metabolic model of Clostridium phoceensis. It holds 106 reactions and 96 genes.
The model file names no subsystems; reactions are grouped by the subsystem or pathway that their identifiers have in BiGG, VMH, KEGG or MetaCyc, so a group may be only a fragment of its pathway.

1. Transport of dicarboxylates, extracellular (rxn05561_c0), EC 2.A.56.-.-
   H+ [extracellular space] + Fumarate [extracellular space] <=> Fumarate [cytosol] + H+ [cytosol]
   Genes: WP_050623329.1 or WP_050624045.1 or WP_050624544.1 or WP_050625069.1 or WP_050623434.1 or WP_050623064.1

2. Transport of succinate, extracellular (rxn05654_c0), EC 2.A.56.-.-
   Succinate [extracellular space] + H+ [extracellular space] <=> Succinate [cytosol] + H+ [cytosol]
   Genes: WP_050623329.1 or WP_050624045.1 or WP_050624544.1 or WP_050625069.1 or WP_050623434.1 or WP_050623064.1

3. Lead (Pb+2) ABC transporter (rxn10344_c0)
   Pb [cytosol] + H2O [cytosol] + ATP [cytosol] => Pb [extracellular space] + ADP [cytosol] + Phosphate [cytosol] + H+ [cytosol]
   Genes: WP_050622735.1 or WP_050622783.1 or WP_050624231.1 or WP_050624341.1 or WP_050625119.1

4. oligopeptide-transporting ATPase (rxn05542_c0), EC 3.6.3.23, 3.A.1.5.-
   L-alanylglycine [extracellular space] + H2O [cytosol] + ATP [cytosol] => L-alanylglycine [cytosol] + ADP [cytosol] + Phosphate [cytosol] + H+ [cytosol]
   Genes: WP_050623598.1

5. Dipeptide transport via ABC system (ala-thr) (rxn05545_c0), EC 3.A.1.5.-
   ala-L-Thr-L [extracellular space] + H2O [cytosol] + ATP [cytosol] => ala-L-Thr-L [cytosol] + ADP [cytosol] + Phosphate [cytosol] + H+ [cytosol]
   Genes: WP_050623598.1

6. phosphate ABC transporter permease protein (rxn11268_c0)
   PPi [cytosol] + H+ [cytosol] => PPi [extracellular space] + H+ [extracellular space]
   Genes: WP_050622885.1 or WP_050625086.1

7. Dipeptide transport via ABC system (ala-glu) (rxn05541_c0), EC 3.A.1.5.-
   ala-L-glu-L [extracellular space] + H2O [cytosol] + ATP [cytosol] => ala-L-glu-L [cytosol] + ADP [cytosol] + Phosphate [cytosol] + H+ [cytosol]
   Genes: WP_050623598.1

8. salicin transport via PEP:Pyr PTS (rxn05647_c0)
   Salicin [extracellular space] + Phosphoenolpyruvate [cytosol] <=> Salicin-6P [cytosol] + Pyruvate [cytosol]
   Genes: WP_050623181.1

9. D-glucosamine transport via PEP:Pyr PTS (rxn05569_c0)
   GLUM [extracellular space] + Phosphoenolpyruvate [cytosol] <=> D-Glucosamine phosphate [cytosol] + Pyruvate [cytosol]
   Genes: WP_050623181.1

10. D-fructose transport via PEP:Pyr PTS (rxn05560_c0)
   D-Fructose [extracellular space] + Phosphoenolpyruvate [cytosol] <=> D-fructose-1-phosphate [cytosol] + Pyruvate [cytosol]
   Genes: WP_050623181.1

11. mannitol transport via PEP:Pyr PTS (rxn05617_c0)
   D-Mannitol [extracellular space] + Phosphoenolpyruvate [cytosol] <=> D-mannitol-1-phosphate [cytosol] + Pyruvate [cytosol]
   Genes: WP_050623181.1

12. maltose transport via PEP:Pyr PTS (rxn05607_c0)
   Maltose [extracellular space] + Phosphoenolpyruvate [cytosol] <=> maltose-6-phosphate [cytosol] + Pyruvate [cytosol]
   Genes: WP_050623181.1

13. sucrose transport via PEP:Pyr PTS (rxn05655_c0)
   Sucrose [extracellular space] + Phosphoenolpyruvate [cytosol] <=> 6-Phosphosucrose [cytosol] + Pyruvate [cytosol]
   Genes: WP_050623181.1

14. Galactitol transport via PEP:Pyr PTS (rxn05567_c0)
   Dulcose [extracellular space] + Phosphoenolpyruvate [cytosol] <=> Galactitol 1-phosphate [cytosol] + Pyruvate [cytosol]
   Genes: WP_050623181.1

15. N-Acetyl-D-glucosamine transport via PEP:Pyr PTS (rxn05485_c0)
   N-Acetyl-D-glucosamine [extracellular space] + Phosphoenolpyruvate [cytosol] <=> Pyruvate [cytosol] + N-Acetyl-D-glucosamine 6-phosphate [cytosol]
   Genes: WP_050623181.1

16. arbutin transport via PEP:Pyr PTS (rxn05501_c0)
   Ursin [extracellular space] + Phosphoenolpyruvate [cytosol] <=> Arbutin-6P [cytosol] + Pyruvate [cytosol]
   Genes: WP_050623181.1

17. D-sorbitol transport via PEP:Pyr PTS (periplasm) (rxn09242_c0)
   Sorbitol [extracellular space] + Phosphoenolpyruvate [cytosol] <=> Sorbitol 6-phosphate [cytosol] + Pyruvate [cytosol]
   Genes: WP_050623181.1

18. D-mannose transport via PEP:Pyr PTS (rxn05610_c0)
   D-Mannose [extracellular space] + Phosphoenolpyruvate [cytosol] <=> D-mannose-6-phosphate [cytosol] + Pyruvate [cytosol]
   Genes: WP_050623181.1

19. D-glucose transport via PEP:Pyr PTS (rxn05226_c0)
   D-Glucose [extracellular space] + Phosphoenolpyruvate [cytosol] <=> D-glucose-6-phosphate [cytosol] + Pyruvate [cytosol]
   Genes: WP_050623182.1 or WP_050623181.1

20. trehalose transport via PEP:Pyr PTS (rxn02005_c0)
   TRHL [extracellular space] + Phosphoenolpyruvate [cytosol] <=> Trehalose 6-phosphate [cytosol] + Pyruvate [cytosol]
   Genes: WP_050623181.1

21. Na+/Proline-L symporter (rxn05221_c0)
   L-Proline [extracellular space] + Na+ [extracellular space] <=> L-Proline [cytosol] + Na+ [cytosol]
   Genes: WP_050622927.1 or WP_050624647.1 or WP_050624062.1 or WP_050623592.1

22. Cadmium-translocating P-type ATPase (rxn05516_c0), EC 3.6.3.3, 3.6.3.46, 3.A.3.-.-
   Cd2+ [cytosol] + H2O [cytosol] + ATP [cytosol] => Cd2+ [extracellular space] + ADP [cytosol] + Phosphate [cytosol] + H+ [cytosol]
   Genes: WP_050622735.1 or WP_050622783.1 or WP_050624231.1 or WP_050624341.1 or WP_050625119.1

23. Cob(1)alamin transport via ABC system (periplasm) (rxn08192_c0), EC 3.6.3.33
   Cbl [extracellular space] + H2O [cytosol] + ATP [cytosol] => Cbl [cytosol] + ADP [cytosol] + Phosphate [cytosol] + H+ [cytosol]
   Genes: WP_050624688.1 or WP_050624689.1

24. Na+/glutamate symport (rxn05298_c0)
   L-Glutamate [extracellular space] + Na+ [extracellular space] <=> L-Glutamate [cytosol] + Na+ [cytosol]
   Genes: WP_050623324.1 or WP_050622697.1 or WP_050624473.1 or WP_050623088.1 or WP_050623807.1 or WP_050625439.1 or WP_050625091.1

25. GLUt2 (rxn05297_c0)
   L-Glutamate [extracellular space] + H+ [extracellular space] <=> L-Glutamate [cytosol] + H+ [cytosol]
   Genes: WP_050623324.1 or WP_050623088.1

26. nonpolar-amino-acid-transporting ATPase (rxn05161_c0), EC 3.6.3.22
   L-Leucine [extracellular space] + H2O [cytosol] + ATP [cytosol] => L-Leucine [cytosol] + ADP [cytosol] + Phosphate [cytosol] + H+ [cytosol]
   Genes: WP_050623456.1 or WP_050625142.1 or WP_050625141.1 or WP_077138707.1 or WP_050625509.1 or WP_050623453.1 or WP_050625143.1 or WP_050623455.1 or WP_050623454.1 or WP_050625144.1

27. Branched chain amino acid:H+ symporter (Leucine) (rxn05243_c0)
   H+ [extracellular space] + L-Leucine [extracellular space] <=> H+ [cytosol] + L-Leucine [cytosol]
   Genes: WP_050625358.1

28. chromate transport out via proton antiport (rxn05526_c0), EC 2.A.51.-.-
   chromate [cytosol] + H+ [extracellular space] <=> chromate [extracellular space] + H+ [cytosol]
   Genes: WP_050623246.1 or WP_050623245.1

29. oligopeptide-transporting ATPase (rxn05539_c0), EC 3.6.3.23, 3.A.1.5.-
   Cys-Gly [extracellular space] + H2O [cytosol] + ATP [cytosol] => Cys-Gly [cytosol] + ADP [cytosol] + Phosphate [cytosol] + H+ [cytosol]
   Genes: WP_077138715.1 or WP_050624274.1 or WP_050623598.1

30. transport of (r)-3-hydroxybutanoate [extraorganism-cytosol](passive) (rxn12405_c0)
   (R)-3-Hydroxybutanoate [extracellular space] <=> (R)-3-Hydroxybutanoate [cytosol]
   Genes: WP_050623266.1

31. Ammonia transport via diffusion (rxn05466_c0)
   NH3 [extracellular space] <=> NH3 [cytosol]
   Genes: WP_050624052.1

32. nickel transport via ABC system (rxn05174_c0), EC 3.6.3.24, 7.2.2.i
   Ni2+ [extracellular space] + H2O [cytosol] + ATP [cytosol] => Ni2+ [cytosol] + ADP [cytosol] + Phosphate [cytosol] + H+ [cytosol]
   Genes: WP_050624327.1 or WP_050623597.1 or WP_050624277.1 or WP_050624325.1 or WP_050624326.1 or WP_050624275.1 or WP_050624329.1 or WP_050624328.1

33. potassium irreversible transport via proton symporter (rxn05595_c0), EC 2.A.37.-.-
   K+ [extracellular space] + H+ [extracellular space] <=> K+ [cytosol] + H+ [cytosol]
   Genes: WP_050622634.1 or WP_050622633.1

34. oligopeptide-transporting ATPase (rxn05535_c0), EC 3.6.3.23, 3.A.1.5.-
   Gly-Met [extracellular space] + H2O [cytosol] + ATP [cytosol] => Gly-Met [cytosol] + ADP [cytosol] + Phosphate [cytosol] + H+ [cytosol]
   Genes: WP_050623598.1

35. phosphate-transporting ATPase (rxn05145_c0), EC 3.6.3.27, 3.A.1.7.-, 7.3.2.1
   Phosphate [extracellular space] + H2O [cytosol] + ATP [cytosol] => ADP [cytosol] + 2 Phosphate [cytosol] + H+ [cytosol]
   Genes: WP_050623787.1 or WP_050622719.1 or WP_050622948.1 or WP_050623152.1 or WP_050623890.1 or WP_082203537.1 or WP_082203538.1 or WP_050623256.1 or WP_050623788.1

36. Proline-specific permease (rxn05564_c0)
   GABA [extracellular space] + H+ [extracellular space] <=> GABA [cytosol] + H+ [cytosol]
   Genes: WP_050623335.1

37. oligopeptide-transporting ATPase (rxn05533_c0), EC 3.6.3.23, 3.A.1.5.-
   ala-L-asp-L [extracellular space] + H2O [cytosol] + ATP [cytosol] => ala-L-asp-L [cytosol] + ADP [cytosol] + Phosphate [cytosol] + H+ [cytosol]
   Genes: WP_050623598.1

38. Branched chain amino acid:H+ symporter (Isoleucine) (rxn05244_c0)
   L-Isoleucine [extracellular space] + H+ [extracellular space] <=> H+ [cytosol] + L-Isoleucine [cytosol]
   Genes: WP_050625358.1

39. ATP phosphohydrolase (taurine-importing) (rxn05172_c0), EC 3.6.3.36, 3.A.1.17.-
   Taurine [extracellular space] + H2O [cytosol] + ATP [cytosol] => Taurine [cytosol] + ADP [cytosol] + Phosphate [cytosol] + H+ [cytosol]
   Genes: WP_050623718.1

40. Gly-Phe ABC transporters (rxn12850_c0), EC 3.A.1.5.-
   Gly-Phe [extracellular space] + H2O [cytosol] + ATP [cytosol] => ADP [cytosol] + Phosphate [cytosol] + H+ [cytosol] + Gly-Phe [cytosol]
   Genes: WP_050623598.1

41. spermidine transport via ABC system (rxn05175_c0), EC 3.6.3.31
   Spermidine [extracellular space] + H2O [cytosol] + ATP [cytosol] => Spermidine [cytosol] + ADP [cytosol] + Phosphate [cytosol] + H+ [cytosol]
   Genes: WP_050623875.1 or WP_050623877.1 or WP_050622578.1 or WP_050623874.1 or WP_050623876.1

42. Aspartate-H+ symport (rxn05217_c0)
   L-Aspartate [extracellular space] + H+ [extracellular space] <=> L-Aspartate [cytosol] + H+ [cytosol]
   Genes: WP_050623324.1 or WP_050623088.1

43. Gly-Cys ABC transporters (rxn12848_c0), EC 3.A.1.5.-
   Gly-Cys [extracellular space] + H2O [cytosol] + ATP [cytosol] => ADP [cytosol] + Phosphate [cytosol] + H+ [cytosol] + Gly-Cys [cytosol]
   Genes: WP_050623595.1 or WP_050623829.1 or WP_050623598.1 or WP_050623596.1 or WP_050623828.1

44. putrescine transport via ABC system (rxn05163_c0), EC 3.6.3.31
   Putrescine [extracellular space] + H2O [cytosol] + ATP [cytosol] => Putrescine [cytosol] + ADP [cytosol] + Phosphate [cytosol] + H+ [cytosol]
   Genes: WP_050623875.1 or WP_050623877.1 or WP_050622578.1 or WP_050623874.1 or WP_050623876.1

45. oligopeptide-transporting ATPase (rxn05547_c0), EC 3.6.3.23, 3.A.1.5.-
   Gly-Gln [extracellular space] + H2O [cytosol] + ATP [cytosol] => ADP [cytosol] + Phosphate [cytosol] + H+ [cytosol] + Gly-Gln [cytosol]
   Genes: WP_050623598.1

46. riboflavin transport in via proton symport (rxn05645_c0)
   Riboflavin [extracellular space] + H+ [extracellular space] <=> H+ [cytosol] + Riboflavin [cytosol]
   Genes: WP_050625299.1

47. ATP phosphohydrolase (vitamin B12-importing) (rxn05515_c0), EC 3.6.3.33
   Vitamin B12r [extracellular space] + H2O [cytosol] + ATP [cytosol] => Vitamin B12r [cytosol] + ADP [cytosol] + Phosphate [cytosol] + H+ [cytosol]
   Genes: WP_050624688.1

48. glycine transport in via sodium symport (periplasm) (rxn08661_c0)
   Glycine [extracellular space] + Na+ [extracellular space] <=> Glycine [cytosol] + Na+ [cytosol]
   Genes: WP_050622806.1

49. K(+)-importing ATPase (rxn08762_c0), EC 3.6.3.10, 3.6.3.12, 7.2.2.d
   H2O [cytosol] + ATP [cytosol] + K+ [extracellular space] => ADP [cytosol] + Phosphate [cytosol] + H+ [cytosol] + K+ [cytosol]
   Genes: WP_050623953.1 or WP_050623955.1 or WP_050623954.1

50. iron (II) transport via diffusion (extracellular to periplasm) (rxn08475_c0)
   Fe2+ [cytosol] <=> Fe2+ [extracellular space]
   Genes: WP_050623158.1 or WP_050624248.1 or WP_050623782.1

51. Glycine betaine transport via ABC system (rxn05181_c0), EC 3.A.1.12.-
   BET [extracellular space] + H2O [cytosol] + ATP [cytosol] => BET [cytosol] + ADP [cytosol] + Phosphate [cytosol] + H+ [cytosol]
   Genes: WP_082203552.1 or WP_050623945.1

52. Inorganic phosphate transporter (rxn05312_c0), EC 2.A.20.-.-
   Phosphate [cytosol] + H+ [cytosol] => Phosphate [extracellular space] + H+ [extracellular space]
   Genes: WP_050622885.1 or WP_050625086.1

53. formate transport in via proton symport (rxn05559_c0)
   Formate [extracellular space] + H+ [extracellular space] <=> Formate [cytosol] + H+ [cytosol]
   Genes: WP_050624468.1

54. Gly-Try ABC transporters (rxn12851_c0), EC 3.A.1.5.-
   Gly-Tyr [extracellular space] + H2O [cytosol] + ATP [cytosol] => ADP [cytosol] + Phosphate [cytosol] + H+ [cytosol] + Gly-Tyr [cytosol]
   Genes: WP_050623598.1

55. Proton sodium antiport (rxn05209_c0)
   H+ [cytosol] + Na+ [extracellular space] <=> H+ [extracellular space] + Na+ [cytosol]
   Genes: WP_082203483.1 or ((WP_050624898.1 or WP_050623962.1) and WP_050622716.1) or WP_050622716.1

56. nonpolar-amino-acid-transporting ATPase (rxn05165_c0), EC 3.6.3.22
   H2O [cytosol] + ATP [cytosol] + L-Proline [extracellular space] => ADP [cytosol] + Phosphate [cytosol] + H+ [cytosol] + L-Proline [cytosol]
   Genes: WP_082203552.1 or WP_050623945.1

57. Mercury (Hg+2) ABC transporter (periplasm) (rxn08715_c0)
   Hg2+ [cytosol] + H2O [cytosol] + ATP [cytosol] => Hg2+ [extracellular space] + ADP [cytosol] + Phosphate [cytosol] + H+ [cytosol]
   Genes: WP_050622735.1 or WP_050622783.1 or WP_050624231.1 or WP_050624341.1 or WP_050625119.1

58. oligopeptide-transporting ATPase (rxn05544_c0), EC 3.6.3.23, 3.A.1.5.-
   Ala-Leu [extracellular space] + H2O [cytosol] + ATP [cytosol] => ADP [cytosol] + Phosphate [cytosol] + H+ [cytosol] + Ala-Leu [cytosol]
   Genes: WP_050623598.1

59. nitrate-transporting ATPase (rxn05171_c0), EC 3.6.3.26, 7.3.2.e
   Nitrate [extracellular space] + H2O [cytosol] + ATP [cytosol] => ADP [cytosol] + Phosphate [cytosol] + H+ [cytosol] + Nitrate [cytosol]
   Genes: WP_050623718.1

60. Nitrate reductase (Ubiquinol-8) (periplasm) (rxn09001_c0), EC 1.7.99.4
   Nitrate [cytosol] + 2 H+ [cytosol] + Ubiquinol-8 [cytosol] => Nitrite [cytosol] + H2O [cytosol] + 2 H+ [extracellular space] + Ubiquinone-8 [cytosol]
   Genes: WP_082203623.1 or WP_050622606.1

61. Nitrate reductase cytochrome-c type (2 protons translocated) (rxn14427_c0)
   Cytochrome-C-red [cytosol] + 3 H+ [extracellular space] + Nitrate [cytosol] <=> Cytochrome-C-ox [cytosol] + H2O [cytosol] + Nitrite [cytosol]
   Genes: WP_082203623.1 or WP_050622606.1

62. oligopeptide-transporting ATPase (rxn05537_c0), EC 3.6.3.23
   gly-asp-L [extracellular space] + H2O [cytosol] + ATP [cytosol] => ADP [cytosol] + Phosphate [cytosol] + H+ [cytosol] + gly-asp-L [cytosol]
   Genes: WP_050623598.1

63. phosphate transport in/out via three Na+ symporter (rxn05313_c0), EC 2.A.58.-.-
   Phosphate [extracellular space] + 3 Na+ [extracellular space] <=> Phosphate [cytosol] + 3 Na+ [cytosol]
   Genes: WP_050623320.1

64. Dipeptide transport via ABC system (gly-pro-L) (rxn05538_c0), EC 3.A.1.5.-
   gly-pro-L [extracellular space] + H2O [cytosol] + ATP [cytosol] => ADP [cytosol] + Phosphate [cytosol] + H+ [cytosol] + gly-pro-L [cytosol]
   Genes: WP_050623598.1

65. Gly-Leu ABC transporters (rxn12849_c0), EC 3.A.1.5.-
   Gly-Leu [extracellular space] + H2O [cytosol] + ATP [cytosol] => ADP [cytosol] + Phosphate [cytosol] + H+ [cytosol] + Gly-Leu [cytosol]
   Genes: WP_050623598.1

66. nonpolar-amino-acid-transporting ATPase (rxn05179_c0), EC 3.6.3.22
   H2O [cytosol] + ATP [cytosol] + L-Isoleucine [extracellular space] => ADP [cytosol] + Phosphate [cytosol] + H+ [cytosol] + L-Isoleucine [cytosol]
   Genes: WP_050623456.1 or WP_050625142.1 or WP_050625141.1 or WP_077138707.1 or WP_050625509.1 or WP_050623453.1 or WP_050625143.1 or WP_050623455.1 or WP_050623454.1 or WP_050625144.1

67. Biotin ABC transporter (rxn05223_c0)
   BIOT [extracellular space] + H2O [cytosol] + ATP [cytosol] => ADP [cytosol] + Phosphate [cytosol] + H+ [cytosol] + BIOT [cytosol]
   Genes: WP_050623370.1

68. Vitamin ABC transport (rxn05187_c0)
   Vitamin B12 [extracellular space] + H2O [cytosol] + ATP [cytosol] => Vitamin B12 [cytosol] + ADP [cytosol] + Phosphate [cytosol] + H+ [cytosol]
   Genes: WP_050624689.1 or WP_050624688.1

69. Dipeptide transport via ABC system (gly-glu) (rxn05534_c0)
   gly-glu-L [extracellular space] + H2O [cytosol] + ATP [cytosol] => ADP [cytosol] + Phosphate [cytosol] + H+ [cytosol] + gly-glu-L [cytosol]
   Genes: WP_050623598.1

70. L-valine transport in via proton symport (rxn05669_c0)
   L-Valine [extracellular space] + H+ [extracellular space] <=> H+ [cytosol] + L-Valine [cytosol]
   Genes: WP_050625358.1

71. oligopeptide-transporting ATPase (rxn05540_c0), EC 3.6.3.23, 3.A.1.5.-
   Ala-Gln [extracellular space] + H2O [cytosol] + ATP [cytosol] => ADP [cytosol] + Phosphate [cytosol] + H+ [cytosol] + Ala-Gln [cytosol]
   Genes: WP_050623598.1

72. Uracil permease (rxn05197_c0), EC 2.A.40.-.-
   Uracil [extracellular space] + H+ [extracellular space] <=> H+ [cytosol] + Uracil [cytosol]
   Genes: WP_050623727.1

73. Dipeptide transport via ABC system (met-ala) (rxn05536_c0), EC 3.A.1.5.-
   met-L-ala-L [extracellular space] + H2O [cytosol] + ATP [cytosol] => ADP [cytosol] + Phosphate [cytosol] + H+ [cytosol] + met-L-ala-L [cytosol]
   Genes: WP_050623598.1

74. nonpolar-amino-acid-transporting ATPase (rxn05168_c0), EC 3.6.3.22
   H2O [cytosol] + ATP [cytosol] + L-Valine [extracellular space] => ADP [cytosol] + Phosphate [cytosol] + H+ [cytosol] + L-Valine [cytosol]
   Genes: WP_050623456.1 or WP_050625142.1 or WP_050625141.1 or WP_077138707.1 or WP_050625509.1 or WP_050623453.1 or WP_050625143.1 or WP_050623455.1 or WP_050623454.1 or WP_050625144.1

75. Dipeptide transport via ABC system (gly-asn) (rxn05546_c0), EC 3.A.1.5.-
   gly-asn-L [extracellular space] + H2O [cytosol] + ATP [cytosol] => gly-asn-L [cytosol] + ADP [cytosol] + Phosphate [cytosol] + H+ [cytosol]
   Genes: WP_050623598.1

76. oligopeptide-transporting ATPase (rxn05543_c0), EC 3.6.3.23, 3.A.1.5.-
   Ala-His [extracellular space] + H2O [cytosol] + ATP [cytosol] => ADP [cytosol] + Phosphate [cytosol] + H+ [cytosol] + Ala-His [cytosol]
   Genes: WP_050623598.1

77. Adenosylcobalamin transport via ABC system (periplasm) (rxn08070_c0), EC 3.6.3.33
   Calomide [extracellular space] + H2O [cytosol] + ATP [cytosol] => ADP [cytosol] + Phosphate [cytosol] + H+ [cytosol] + Calomide [cytosol]
   Genes: WP_050624688.1 or WP_050624689.1

78. D-alanyl-D-alanine (DalaDala) transport via ABC system (periplasm) (rxn08098_c0), EC 3.6.3.23
   Ala-Ala [extracellular space] + H2O [cytosol] + ATP [cytosol] => ADP [cytosol] + Phosphate [cytosol] + H+ [cytosol] + Ala-Ala [cytosol]
   Genes: WP_077138715.1 or WP_050624274.1 or WP_050623598.1

79. H2Ot5 (rxn05319_c0)
   H2O [cytosol] => H2O [extracellular space]

80. Mg2+-importing ATPase (rxn08924_c0), EC 3.6.3.2, 7.2.2.m
   Mg [extracellular space] + H2O [cytosol] + ATP [cytosol] => Mg [cytosol] + ADP [cytosol] + Phosphate [cytosol] + H+ [cytosol]

81. ATP phosphohydrolase (ferric-ion-transporting) (rxn05195_c0), EC 3.6.3.30, 7.2.2.e
   fe3 [extracellular space] + H2O [cytosol] + ATP [cytosol] => fe3 [cytosol] + ADP [cytosol] + Phosphate [cytosol] + H+ [cytosol]

82. O2 transport via diffusion (rxn05468_c0)
   O2 [extracellular space] <=> O2 [cytosol]

83. CO2 transporter via diffusion (rxn05467_c0)
   CO2 [extracellular space] <=> CO2 [cytosol]

84. AMP transport in/out via proton symport (rxn05497_c0)
   AMP [extracellular space] + H+ [extracellular space] => AMP [cytosol] + H+ [cytosol]

85. calcium transport in/out via proton antiporter (rxn05514_c0), EC 2.A.19.-.-
   Ca2+ [extracellular space] + H+ [cytosol] => Ca2+ [cytosol] + H+ [extracellular space]

86. GTP transport via diffusion (extracellular to periplasm) (rxn08680_c0)
   GTP [extracellular space] => GTP [cytosol]

87. Transport of 7,8-diaminononanoate, extracellular (rxn09689_c0)
   7-8-Diaminononanoate [cytosol] + H+ [cytosol] => H+ [extracellular space] + 7-8-Diaminononanoate [extracellular space]

88. S-adenosylmethionine permease SAM3 (rxn09696_c0)
   S-Adenosyl-L-methionine [extracellular space] + H+ [extracellular space] => S-Adenosyl-L-methionine [cytosol] + H+ [cytosol]

89. Dephospho-CoA transporter (rxn13781_c0)
   2 H+ [extracellular space] + Dephospho-CoA [extracellular space] => 2 H+ [cytosol] + Dephospho-CoA [cytosol]

90. deoxyinosine transport in via proton symport (periplasm) (rxn08343_c0)
   H+ [extracellular space] + Deoxyinosine [extracellular space] => H+ [cytosol] + Deoxyinosine [cytosol]

91. Heme transport via ABC system (rxn05148_c0)
   H2O [cytosol] + ATP [cytosol] + Heme [extracellular space] => ADP [cytosol] + Phosphate [cytosol] + Heme [cytosol] + H+ [cytosol]

92. Thiamine transporter (rxn09657_c0)
   H+ [extracellular space] + Thiamin [extracellular space] => H+ [cytosol] + Thiamin [cytosol]

93. ZN2t4 (rxn05315_c0)
   Zn2+ [extracellular space] + H+ [cytosol] + K+ [cytosol] => Zn2+ [cytosol] + H+ [extracellular space] + K+ [extracellular space]

94. NADP transporter (rxn13360_c0)
   NADP [extracellular space] => NADP [cytosol]

95. manganese transport in via proton symport (rxn05618_c0), EC 2.A.55.-.-
   Mn2+ [extracellular space] + H+ [extracellular space] => Mn2+ [cytosol] + H+ [cytosol]

96. cobalt (Co+2) transport via diffusion (extracellular to periplasm) (rxn08241_c0)
   Co2+ [extracellular space] => Co2+ [cytosol]

97. Transport of 8-amino-7-oxononanoate, extracellular (rxn09701_c0)
   H+ [extracellular space] + 8-Amino-7-oxononanoate [extracellular space] => H+ [cytosol] + 8-Amino-7-oxononanoate [cytosol]

98. folate transport via proton simport (rxn05255_c0)
   H+ [extracellular space] + Folate [extracellular space] => H+ [cytosol] + Folate [cytosol]

99. 1,2 diacylglycerol transport via flipping (periplasm to cytoplasm, n-C18:0) (rxn07917_c0)
   1,2-Diacyl-sn-glycerol dioctadecanoyl [extracellular space] => 1,2-Diacyl-sn-glycerol dioctadecanoyl [cytosol]

100. Chloride/proton antiport (rxn08233_c0)
   H+ [cytosol] + 2 Cl- [extracellular space] => H+ [extracellular space] + 2 Cl- [cytosol]

101. magnesium (Mg+2) transport in/out via proton antiport (periplasm) (rxn08921_c0)
   2 H+ [cytosol] + Mg [extracellular space] => 2 H+ [extracellular space] + Mg [cytosol]

102. TRANS-RXNBWI-115525 (rxn29260_c0)
   H+ [cytosol] + fe3 [extracellular space] => H+ [extracellular space] + fe3 [cytosol]

103. Copper transport via ABC system (rxn10481_c0)
   Cu2+ [extracellular space] + H2O [cytosol] + ATP [cytosol] => Cu2+ [cytosol] + ADP [cytosol] + Phosphate [cytosol] + H+ [cytosol]
   Genes: WP_050622735.1 or WP_050622783.1 or WP_050624231.1 or WP_050624341.1 or WP_050625119.1

104. Copper-transporting ATPase (rxn05528_c0), EC 3.6.3.-, 3.6.3.4, 3.A.3.-.-
   H2O [cytosol] + ATP [cytosol] + Cu2+ [cytosol] => ADP [cytosol] + Phosphate [cytosol] + Cu2+ [extracellular space] + H+ [cytosol]
   Genes: WP_050622735.1 or WP_050622783.1 or WP_050624231.1 or WP_050624341.1 or WP_050625119.1

105. cytochrome-aa oxidase (2 protons translocated) (rxn14424_c0)
   cytochrome-aa-red [cytosol] + 0.5 O2 [cytosol] + 4 H+ [cytosol] => cytochrome-aa-ox [cytosol] + H2O [cytosol] + 2 H+ [extracellular space]

106. cytochrome-aa reductase (menaquinol: 2 protons) (rxn14423_c0)
   Menaquinol 8 [cytosol] + cytochrome-aa-ox [cytosol] => 2 H+ [extracellular space] + Menaquinone 8 [cytosol] + cytochrome-aa-red [cytosol]